# Cardiolipin Biosynthesis CL(22:5(7Z,10Z,13Z,16Z,19Z)/14:0/18:2(9Z,12Z)/18:2(9Z,12Z)) (SMP0673627)

Organism: Rattus norvegicus
Category: Metabolite Pathway / Metabolic
Propagated by homology from SMP02

## Description
Cardiolipin (CL) is an important component of the inner mitochondrial membrane where it constitutes about 20% of the total lipid composition. It is essential for the optimal function of numerous enzymes that are involved in mitochondrial energy metabolism (Wikipedia). Cardiolipin biosynthesis occurs mainly in the mitochondria, but there also exists an alternative synthesis route for CDP-diacylglycerol that takes place in the endoplasmic reticulum. This second route may supplement this pathway. All membrane-localized enzymes are coloured dark green in the image. First, dihydroxyacetone phosphate (or glycerone phosphate) from glycolysis is used by the cytosolic enzyme glycerol-3-phosphate dehydrogenase [NAD(+)] to synthesize sn-glycerol 3-phosphate. Second, the mitochondrial outer membrane enzyme glycerol-3-phosphate acyltransferase esterifies an acyl-group to the sn-1 position of sn-glycerol 3-phosphate to form 1-acyl-sn-glycerol 3-phosphate (lysophosphatidic acid or LPA). Third, the enzyme 1-acyl-sn-glycerol-3-phosphate acyltransferase converts LPA into phosphatidic acid (PA or 1,2-diacyl-sn-glycerol 3-phosphate) by esterifying an acyl-group to the sn-2 position of the glycerol backbone. PA is then transferred to the inner mitochondrial membrane to continue cardiolipin synthesis. Fourth, magnesium-dependent phosphatidate cytidylyltransferase catalyzes the conversion of PA into CDP-diacylglycerol. Fifth, CDP-diacylglycerol--glycerol-3-phosphate 3-phosphatidyltransferase synthesizes phosphatidylglycerophosphate (PGP). Sixth, phosphatidylglycerophosphatase and protein-tyrosine phosphatase dephosphorylates PGP to form phosphatidylglycerol (PG). Last, cardiolipin synthase catalyzes the synthesis of cardiolipin by transferring a phosphatidyl group from a second CDP-diacylglycerol to PG. It requires a divalent metal cation cofactor.

## References
PMID 15057822, PMID 22673903, PMID 15489334, PMID 15632090